Aromatic Compounds Degradation, Gallic acid Metabolism in an organism or community that the file does not name
Subsystem of 947 (emmaatlls/git_repository_emma), a genome-scale metabolic model of an organism or community that the file does not name. It holds 4 reactions and 3 genes.
The model file names no subsystems; reactions are grouped by the subsystem or pathway that their identifiers have in BiGG, VMH, KEGG or MetaCyc, so a group may be only a fragment of its pathway.

reaction | equation | compartment | EC | gene rule | PMID
Gallic acid dioxygenase | Gallic acid + O2 => 2 H+ + 4-oxalomesaconate (keto form) | cytosol | - | BCAAOG_00270 | -
4 oxalmesaconate isomerase | 4-oxalomesaconate (keto form) <=> 4-Carboxy-2-hydroxyhexa-2,4-dienedioate | cytosol | 5.3.3.10 | BCAAOG_00276 | -
4 oxalmesaconate hydratase | H2O + 4-Carboxy-2-hydroxyhexa-2,4-dienedioate => 4-oxalcitromalate | cytosol | 4.2.1.80 | - | -
4 oxalcitromalate aldolase | 4-oxalcitromalate => Oxaloacetate + Pyruvate | cytosol | 4.1.3.17 | BCAAOG_00275 | -